Cholesterol biosynthesis 3  (Kandustch-Russell pathway) in Homo sapiens
Subsystem of MCF7_ecModel_deletions_AcCoA (SysBioChalmers/EnzymeConstrained_humanModels), a genome-scale metabolic model of Homo sapiens. It holds 16 reactions and 9 genes.

1. (No1) (HMR_1535No1)
   H+ [cytosol] + lanosterol [cytosol] + NADPH [cytosol] + 0.00162443 prot_Q15392 [extracellular] → 24,25-dihydrolanosterol [cytosol] + NADP+ [cytosol]
   Genes: DHCR24

2. (No1) (HMR_1536No1)
   24,25-dihydrolanosterol [cytosol] + H+ [cytosol] + NADPH [cytosol] + O2 [cytosol] + 0.0440917 prot_Q16850 [extracellular] → 4,4-dimethyl-14alpha-hydroxymethyl-5alpha-cholesta-8-en-3beta-ol [cytosol] + H2O [cytosol] + NADP+ [cytosol]
   Genes: CYP51A1

3. (No1) (HMR_1538No1)
   4,4-dimethyl-14alpha-hydroxymethyl-5alpha-cholesta-8-en-3beta-ol [cytosol] + H+ [cytosol] + NADPH [cytosol] + O2 [cytosol] + 0.0440917 prot_Q16850 [extracellular] → 4,4-dimethyl-14alpha-formyl-5alpha-cholesta-8-en-3beta-ol [cytosol] + 2 H2O [cytosol] + NADP+ [cytosol]
   Genes: CYP51A1

4. (No1) (HMR_1539No1)
   4,4-dimethyl-14alpha-formyl-5alpha-cholesta-8-en-3beta-ol [cytosol] + H+ [cytosol] + NADPH [cytosol] + O2 [cytosol] + 0.0440917 prot_Q16850 [extracellular] → 4,4-dimethyl-5alpha-cholesta-8,14-dien-3-beta-ol [cytosol] + formate [cytosol] + H2O [cytosol] + NADP+ [cytosol]
   Genes: CYP51A1

5. (arm) (arm_HMR_1540)
   4,4-dimethyl-5alpha-cholesta-8,14-dien-3-beta-ol + H+ + NADPH → pmet_HMR_1540  (cytosol)
   Genes: LBR or TM7SF2

6. (arm) (arm_HMR_1543)
   4,4-dimethyl-5alpha-cholesta-8-en-3-beta-ol + H+ + NADPH + O2 → pmet_HMR_1543  (cytosol)
   Genes: MSMO1 or FAXDC2

7. (arm) (arm_HMR_1544)
   4alpha-hydroxymethyl-4beta-methyl-5alpha-cholesta-8-en-3beta-ol + H+ + NADPH + O2 → pmet_HMR_1544  (cytosol)
   Genes: MSMO1 or FAXDC2

8. (arm) (arm_HMR_1545)
   4alpha-formyl-4beta-methyl-5alpha-cholesta-8-en-3beta-ol + H+ + NADPH + O2 → pmet_HMR_1545  (cytosol)
   Genes: MSMO1 or FAXDC2

9. (No1) (HMR_1546No1)
   4alpha-carboxy-4beta-methyl-5alpha-cholesta-8-en-3beta-ol [cytosol] + NADP+ [cytosol] + 1.10668e-06 prot_Q15738 [extracellular] → 4alpha-methyl-5alpha-cholesta-8-en-3-one [cytosol] + CO2 [cytosol] + H+ [cytosol] + NADPH [cytosol]
   Genes: NSDHL

10. (No1) (HMR_1547No1)
   4alpha-methyl-5alpha-cholesta-8-en-3-one [cytosol] + H+ [cytosol] + NADPH [cytosol] + 0.000380518 prot_P56937 [extracellular] → 4alpha-methyl-cholesta-8-enol [cytosol] + NADP+ [cytosol]
   Genes: HSD17B7

11. (arm) (arm_HMR_1548)
   4alpha-methyl-cholesta-8-enol + H+ + NADPH + O2 → pmet_HMR_1548  (cytosol)
   Genes: MSMO1 or FAXDC2

12. (arm) (arm_HMR_1549)
   4alpha-hydroxymethyl-5alpha-cholesta-8-en-3beta-ol + H+ + NADPH + O2 → pmet_HMR_1549  (cytosol)
   Genes: MSMO1 or FAXDC2

13. (arm) (arm_HMR_1550)
   4alpha-formyl-5alpha-cholesta-8-en-3beta-ol + H+ + NADPH + O2 → pmet_HMR_1550  (cytosol)
   Genes: MSMO1 or FAXDC2

14. (No1) (HMR_1551No1)
   4alpha-carboxy-5alpha-cholesta-8-en-3beta-ol [cytosol] + NADP+ [cytosol] + 1.10668e-06 prot_Q15738 [extracellular] → 5alpha-cholesta-8-en-3-one [cytosol] + CO2 [cytosol] + H+ [cytosol] + NADPH [cytosol]
   Genes: NSDHL

15. (No1) (HMR_1552No1)
   5alpha-cholesta-8-en-3-one [cytosol] + H+ [cytosol] + NADPH [cytosol] + 0.000380518 prot_P56937 [extracellular] → cholestenol [cytosol] + NADP+ [cytosol]
   Genes: HSD17B7

16. (No1) (HMR_1553No1)
   cholestenol [cytosol] + 0.000656685 prot_Q15125 [extracellular] → lathosterol [cytosol]
   Genes: EBP

Genes: DHCR24, CYP51A1, LBR, TM7SF2, MSMO1, FAXDC2, NSDHL, HSD17B7, EBP